Organism: Bos taurus
Category: Metabolic
Propagated by homology from PW024807

Summary
A triglyceride (TG, triacylglycerol, TAG, or triacylglyceride) is an ester derived from glycerol and three fatty acids. Triglycerides are the main constituents of body fat in humans and other animals, as well as vegetable fat. They are also present in the blood to enable the bidirectional transference of adipose fat and blood glucose from the liver, and are a major component of human skin oils. (Wikipedia) De novo biosynthesis of triglycerides is also known as the phosphatidic acid pathway, and it is mainly associated with the liver and adipose tissue. All membrane-localized enzymes are coloured dark green in the image. First, dihydroxyacetone phosphate (or glycerone phosphate) from glycolysis is used by the cytosolic enzyme glycerol-3-phosphate dehydrogenase [NAD(+)] to synthesize sn-glycerol 3-phosphate. Second, the mitochondrial outer membrane enzyme glycerol-3-phosphate acyltransferase esterifies an acyl-group to the sn-1 position of sn-glycerol 3-phosphate to form 1-acyl-sn-glycerol 3-phosphate (lysophosphatidic acid or LPA). The next three steps are localized to the endoplasmic reticulum membrane. The enzyme 1-acyl-sn-glycerol-3-phosphate acyltransferase converts LPA into phosphatidic acid (1,2-diacyl-sn-glycerol 3-phosphate) by esterifying an acyl-group to the sn-2 position of the glycerol backbone. Next, magnesium-dependent phosphatidate phosphatase catalyzes the conversion of phosphatidic acid into diacylglycerol. Last, the enzyme diacylglycerol O-acyltransferase synthesizes triacylglycerol from diacylglycerol and a fatty acyl-CoA.

Reactions among these elements
1. Dihydroxyacetone phosphate + NADH => Glycerol 3-phosphate + NAD; catalysed by Glycerol-3-phosphate dehydrogenase [NAD(+)], cytoplasmic (GPD1)
2. Nervonoyl-CoA + Glycerol 3-phosphate => Coenzyme A + LysoPA(24:1(15Z)/0:0); catalysed by Glycerol-3-phosphate acyltransferase (GNPAT)
3. LysoPA(24:1(15Z)/0:0) + Gondoyl-CoA => Coenzyme A + PA(24:1(15Z)/20:1(11Z)); catalysed by 1-Acyl-sn-glycerol-3-phosphate acyltransferase
4. PA(24:1(15Z)/20:1(11Z)) + Water => DG(24:1(15Z)/20:1(11Z)/0:0) + Phosphate; catalysed by Phosphatidate phosphatase
5. DG(24:1(15Z)/20:1(11Z)/0:0) + Docosahexaenoyl-CoA => TG(24:1(15Z)/20:1(11Z)/22:6(4Z,7Z,10Z,13Z,16Z,19Z)) + Coenzyme A; catalysed by Diacylglycerol O-acyltransferase

Proteins
Glycerol-3-phosphate dehydrogenase [NAD(+)], cytoplasmic (GPD1, Q5EA88)

Metabolites
Coenzyme A; DG(24:1(15Z)/20:1(11Z)/0:0); Dihydroxyacetone phosphate; Docosahexaenoyl-CoA; Glycerol 3-phosphate; Gondoyl-CoA; Hydrogen Ion; LysoPA(24:1(15Z)/0:0); NAD; NADH; Nervonoyl-CoA; PA(24:1(15Z)/20:1(11Z)); Phosphate; TG(24:1(15Z)/20:1(11Z)/22:6(4Z,7Z,10Z,13Z,16Z,19Z)); Water

Pathway: De Novo Triacylglycerol Biosynthesis TG(24:1(15Z)/20:1(11Z)/22:6(4Z,7Z,10Z,13Z,16Z,19Z)) (PW158103)